Lactobacillus plantarum strain DSM 20246 (Tjmoutinho/Lactobacillus): D-Glutamine and D-glutamate metabolism
Organism: Lactiplantibacillus plantarum
3 reactions and 3 genes.
The model file names no subsystems; reactions are grouped by the subsystem or pathway that their identifiers have in BiGG, VMH, KEGG or MetaCyc, so a group may be only a fragment of its pathway.

1. glutamate racemase (rxn00193_c), EC 5.1.1.3
   L-Glutamate <-> D-Glutamate  (cytosol)
   Genes: 1590_._346_._peg_._2070 or 1590_._346_._peg_._1066

2. UDP-N-acetylmuramoyl-L-alanine:D-glutamate ligase(ADP-forming) (rxn02008_c), EC 6.3.2.9
   ATP + D-Glutamate + UDP-N-acetylmuramoyl-L-alanine -> ADP + Phosphate + H+ + UDP-N-acetylmuramoyl-L-alanyl-D-glutamate  (cytosol)
   Genes: 1590_._346_._peg_._1076

3. UDP-N-acetylmuramate:L-alanine ligase (ADP-forming) (rxn02286_c), EC 6.3.2.8
   ATP + L-Alanine + UDP-MurNAc -> ADP + Phosphate + H+ + UDP-N-acetylmuramoyl-L-alanine  (cytosol)

Genes: 1590_._346_._peg_._1076, 1590_._346_._peg_._2070, 1590_._346_._peg_._1066